Citric acid cycle in Bacteroides sp 1 1 30
Subsystem of AGORA2 Bacteroides sp 1 1 30, a genome-scale metabolic model of Bacteroides sp 1 1 30, version 2.01. It holds 17 reactions and 21 genes.

- Citrate ⇌ cis-Aconitate + Water in the cytosol. aconitase (half-reaction A, Citrate hydro-lyase) (EC 4.2.1.3), encoded by 457387.3.peg.1215.
- cis-Aconitate + Water ⇌ Isocitrate in the cytosol. aconitase (half-reaction B, Isocitrate hydro-lyase) (EC 4.2.1.3), encoded by 457387.3.peg.1215.
- Isocitrate + Nicotinamide adenine dinucleotide phosphate → 2-Oxoglutarate + Carbon dioxide + Nicotinamide adenine dinucleotide phosphate - reduced in the cytosol. Isocitrate Dehydrogenase (NADP) (EC 1.1.1.42), encoded by 457387.3.1216_7.peg.
- Carbon dioxide + Reduced ferredoxin + Succinyl-CoA ⇌ 2-Oxoglutarate + Coenzyme A + Oxidized ferredoxin + proton in the cytosol. 2-oxoglutarate synthase (rev) (EC 1.2.7.3), encoded by 457387.3.2253_15.peg or 457387.3.2254_14.peg or 457387.3.3562_17.peg or 457387.3.3563_15.peg or 457387.3.3565_14.peg.
- Citrate + Coenzyme A + proton ⇌ Acetyl-CoA + Water + Oxaloacetate in the cytosol. Oxaloacetate synthase, reversible (EC 2.3.3.1, 2.3.3.3, 4.1.3.7), encoded by 457387.3.1217.peg.
- L-malate + Nicotinamide adenine dinucleotide ⇌ proton + Nicotinamide adenine dinucleotide - reduced + Oxaloacetate in the cytosol. Malate Dehydrogenase (EC 1.1.1.299, 1.1.1.37), encoded by 457387.3.1876_38.peg or 457387.3.4410_38.peg.
- ATP + Oxaloacetate ⇌ ADP + Carbon dioxide + Phosphoenolpyruvate in the cytosol. phosphoenolpyruvate carboxykinase (EC 4.1.1.49), encoded by 457387.3.peg.2434.
- ATP + Bicarbonate + Pyruvate → ADP + proton + Oxaloacetate + hydrogenphosphate in the cytosol. pyruvate carboxylase (EC 6.4.1.1), encoded by 457387.3.peg.3518.
- Flavin adenine dinucleotide reduced + Ubiquinone-8 ⇌ Flavin adenine dinucleotide oxidized + Ubiquinol-8 in the cytosol. succinate dehyrdogenase (EC 1.3.99.1), encoded by 457387.3.peg.2134 and 457387.3.peg.2135.
- Fumarate + Menaquinol 8 → Menaquinone 8 + Succinate in the cytosol. fumarate reductase (EC 1.3.99.1), encoded by 457387.3.2134_23.peg or 457387.3.2135_22.peg or 457387.3.2136_25_32.peg.
- Menaquinone 8 + Succinate → Fumarate + Menaquinol 8 in the cytosol. succinate dehydrogenase (irreversible) (menaquinone8), encoded by 457387.3.2136_25_32.peg.
- 2-Demethylmenaquinol 8 + Fumarate → 2-Demethylmenaquinone 8 + Succinate in the cytosol. fumarate reductase (EC 1.3.99.1), encoded by 457387.3.2134_23.peg or 457387.3.2135_22.peg or 457387.3.2136_25_32.peg.
- Flavin adenine dinucleotide oxidized + Succinate ⇌ Flavin adenine dinucleotide reduced + Fumarate in the cytosol. succinate dehydrogenase (EC 1.3.5.2), no gene assigned.
- Fumarate + Ubiquinol-8 → Ubiquinone-8 + Succinate in the cytosol. fumarate reductase (EC 1.3.99.1), no gene assigned.
- Ubiquinone-8 + Succinate → Fumarate + Ubiquinol-8 in the cytosol. succinate dehydrogenase (irreversible) (EC 1.3.5.2), encoded by 457387.3.2136_25_32.peg.
- Fumarate + Water ⇌ L-malate in the cytosol. Fumarase (EC 4.2.1.2), encoded by 457387.3.5074_36.peg or 457387.3.901_34.peg.
- ATP + Coenzyme A + Succinate ⇌ ADP + hydrogenphosphate + Succinyl-CoA in the cytosol. succinyl-CoA synthetase (ADP-forming) (EC 6.2.1.5), encoded by 457387.3.166_20.peg or 457387.3.167_21.peg.

Genes: 457387.3.peg.1215, 457387.3.2134_23.peg, 457387.3.2135_22.peg, 457387.3.2136_25_32.peg, 457387.3.5074_36.peg, 457387.3.901_34.peg, 457387.3.1216_7.peg, 457387.3.1876_38.peg, 457387.3.4410_38.peg, 457387.3.1217.peg, 457387.3.2253_15.peg, 457387.3.2254_14.peg, 457387.3.3562_17.peg, 457387.3.3563_15.peg, 457387.3.3565_14.peg, 457387.3.peg.3518, 457387.3.peg.2434, 457387.3.peg.2134, 457387.3.peg.2135, 457387.3.166_20.peg, 457387.3.167_21.peg